GCA_003315195.1 (dienerlab/2026_strain_course): putrescine degradation V
Organism: an organism or community that the file does not name
3 reactions and 3 genes.

reaction | equation | compartment | EC | gene rule | PMID
rxn00653_c0: 3-aminopropanal:NAD+ oxidoreductase | 2 H+ + NADH + beta-Alanine <=> H2O + NAD + 3-Aminopropanal | cytosol | 1.2.1.3 | QNRV01000001_1_62 or QNRV01000014_1_13 or QNRV01000023_1_28 | -
rxn01851_c0: 4-aminobutanal:NAD+ 1-oxidoreductase | H2O + NAD + 4-Aminobutanal => 2 H+ + NADH + GABA | cytosol | 1.2.1.3 | QNRV01000001_1_62 or QNRV01000014_1_13 or QNRV01000023_1_28 | -
rxn13788_c0: 1-pyrroline dehydrogenase | 2 H2O + NAD + 1-Pyrroline => 2 H+ + NADH + GABA | cytosol | 1.2.1.19 | QNRV01000001_1_62 or QNRV01000014_1_13 or QNRV01000023_1_28 | -

Genes: QNRV01000001_1_62, QNRV01000014_1_13, QNRV01000023_1_28